One subsystem of AGORA2 Salmonella enterica subsp enterica serovar Agona str 71 E 05, a genome-scale metabolic model of Salmonella enterica subsp enterica serovar Agona str 71 E 05, version 2.01: 15 reactions and 22 genes.

1. Erythrose 4-phosphate dehydrogenase, EC 1.2.1.72
   D-Erythrose 4-phosphate + Water + Nicotinamide adenine dinucleotide <-> 4-Phospho-D-erythronate + 2 proton + Nicotinamide adenine dinucleotide - reduced  (cytosol)
   Genes: (SA71_RS16575 or SA71_RS15495) or (SA71_RS00695 or WP_000218338.1)

2. Erythronate 4-phosphate (4per) dehydrogenase, EC 1.1.1.290
   4-Phospho-D-erythronate + Nicotinamide adenine dinucleotide <-> proton + Nicotinamide adenine dinucleotide - reduced + 2-Oxo-3-hydroxy-4-phosphobutanoate  (cytosol)
   Genes: 1265635.3.525_3.peg

3. O-Phospho-4-hydroxy-L-threonine:2-oxoglutarate aminotransferase, EC 2.6.1.52
   L-glutamate + 2-Oxo-3-hydroxy-4-phosphobutanoate <-> 2-Oxoglutarate + O-Phospho-4-hydroxy-L-threonine  (cytosol)
   Genes: 1265635.3.3057.peg

4. 4-Hydroxy-L-threonine synthase, EC 4.2.3.1
   Water + O-Phospho-4-hydroxy-L-threonine -> 4-Hydroxy-L-threonine + hydrogenphosphate  (cytosol)
   Genes: SA71_RS20435 or WP_010835282.1

5. NAD-dependent threonine 4-phosphate dehydrogenase, EC 1.1.1.262
   Nicotinamide adenine dinucleotide + O-Phospho-4-hydroxy-L-threonine <-> 2-Amino-3-oxo-4-phosphonooxybutyrate + proton + Nicotinamide adenine dinucleotide - reduced  (cytosol)
   Genes: 1265635.3.1091_6.peg

6. 4-hydroxythreonine-4-phosphate dehydrogenase, EC 1.1.1.262
   2-Amino-3-oxo-4-phosphonooxybutyrate + proton -> 3-Amino-2-oxopropyl phosphate + Carbon dioxide  (cytosol)
   Genes: SA71_RS05365 or SA71_RS21120 or WP_000448751.1

7. pyridoxine 5-phosphate synthase, EC 2.6.99.2
   3-Amino-2-oxopropyl phosphate + 1-deoxy-D-xylulose 5-phosphate -> 2 Water + proton + Pyridoxine 5-phosphate + hydrogenphosphate  (cytosol)
   Genes: 1265635.3.3019.peg

8. Pyridoxine 5-Phosphate Oxidase, EC 1.4.3.5
   O2 + Pyridoxine 5-phosphate -> Hydrogen peroxide + Pyridoxal 5-phosphate  (cytosol)
   Genes: 1265635.3.1160.peg

9. Pyridoxal 5-Phosphate Phosphatase, EC 3.1.3.74
   Water + Pyridoxal 5-phosphate -> hydrogenphosphate + Pyridoxal  (cytosol)
   Genes: 1265635.3.3701_16.peg

10. Pyridoxal Kinase, EC 2.7.1.35
   ATP + Pyridoxal -> ADP + proton + Pyridoxal 5-phosphate  (cytosol)
   Genes: 1265635.3.1158_11.peg or 1265635.3.2866_11.peg

11. pyridoxine 5-phosphate oxidase (anaerboic, EC 1.4.3.5
   Nicotinamide adenine dinucleotide + Pyridoxine 5-phosphate -> proton + Nicotinamide adenine dinucleotide - reduced + Pyridoxal 5-phosphate  (cytosol)

12. 4-(phosphonooxy)threonine:NAD oxidoreductase
   Nicotinamide adenine dinucleotide + O-Phospho-4-hydroxy-L-threonine <-> 3-Amino-2-oxopropyl phosphate + Carbon dioxide + Nicotinamide adenine dinucleotide - reduced  (cytosol)
   Genes: SA71_RS05365 or SA71_RS21120 or WP_000448751.1

13. Pyridoxamine Kinase, EC 2.7.1.35
   ATP + Pyridoxamine -> ADP + proton + Pyridoxamine 5-phosphate  (cytosol)
   Genes: (SA71_RS13880 or SA71_RS05680) or (SA71_RS20430 or WP_000241685.1)

14. Pyridoxamine 5-Phosphate Oxidase, EC 1.4.3.5
   Water + O2 + Pyridoxamine 5-phosphate -> Hydrogen peroxide + Ammonium + Pyridoxal 5-phosphate  (cytosol)
   Genes: SA71_RS05690

15. Pyridoxine Kinase, EC 2.7.1.35
   ATP + Pyridoxine -> ADP + proton + Pyridoxine 5-phosphate  (cytosol)
   Genes: (SA71_RS13880 or SA71_RS05680) or (SA71_RS20430 or WP_000241685.1)

Subsystem: Vitamin B6 metabolism